Biosynthesis of various plant secondary metabolites - Limnohabitans sp. DCL3
KEGG pathway lik00999
Organism: Limnohabitans sp. DCL3 (Prokaryotes > Bacteria > Betaproteobacteria > Limnohabitans)
The steps and any description are KEGG's general ones. This genome's genes are matched to them by orthology.
Only part of this genome's gene assignments is listed here.
Class: Metabolism > Biosynthesis of other secondary metabolites

Reactions
* L-Methionine => S-Adenosyl-L-methionine. Orthophosphate + Diphosphate + S-Adenosyl-L-methionine <=> ATP + L-Methionine + H2O (R00177, EC 2.5.1.6). Catalysed by S-adenosylmethionine synthetase: metK (ACHEXK_09660).
